One subsystem of EMBL GEMs Fulvimarina pelagi HTCC2506, a genome-scale metabolic model of Fulvimarina pelagi HTCC2506: 14 reactions and 1 gene.
The model file names no subsystems; reactions are grouped by the subsystem or pathway that their identifiers have in BiGG, VMH, KEGG or MetaCyc, so a group may be only a fragment of its pathway.

1. DPHAPC100
   CoA + C10:0-Medium-chain length Polyhydroxyalkanoate. → (R)-Hydroxydecanoyl-CoA + Medium-chain length Polyhydroxyalkanoate growing.  (cytosol)

2. PHAPC100
   (R)-Hydroxydecanoyl-CoA + Medium-chain length Polyhydroxyalkanoate growing. → CoA + C10:0-Medium-chain length Polyhydroxyalkanoate.  (cytosol)
   Genes: WP_007065818.1

3. PHAPC120
   (R)-3-Hydroxydodecanoyl-CoA + Medium-chain length Polyhydroxyalkanoate growing. → CoA + C12:0-Medium-chain length Polyhydroxyalkanoate.  (cytosol)
   Genes: WP_007065818.1

4. DPHAPC120
   CoA + C12:0-Medium-chain length Polyhydroxyalkanoate. → (R)-3-Hydroxydodecanoyl-CoA + Medium-chain length Polyhydroxyalkanoate growing.  (cytosol)

5. PHAPC121
   (R)-Hydroxydodecanoyl-5-en-CoA + Medium-chain length Polyhydroxyalkanoate growing. → CoA + C12:1-Medium-chain length Polyhydroxyalkanoate.  (cytosol)
   Genes: WP_007065818.1

6. DPHAPC121
   CoA + C12:1-Medium-chain length Polyhydroxyalkanoate. → (R)-Hydroxydodecanoyl-5-en-CoA + Medium-chain length Polyhydroxyalkanoate growing.  (cytosol)

7. PHAPC140
   (R)-3-hydroxytetradecanoyl-coa + Medium-chain length Polyhydroxyalkanoate growing. → CoA + C14:0-Medium-chain length Polyhydroxyalkanoate.  (cytosol)
   Genes: WP_007065818.1

8. DPHAPC140
   CoA + C14:0-Medium-chain length Polyhydroxyalkanoate. → (R)-3-hydroxytetradecanoyl-coa + Medium-chain length Polyhydroxyalkanoate growing.  (cytosol)

9. PHAPC141
   (R)-3-hydroxy-cis-myristol-7-eoyl-CoA + Medium-chain length Polyhydroxyalkanoate growing. → CoA + C14:1-Medium-chain length Polyhydroxyalkanoate.  (cytosol)
   Genes: WP_007065818.1

10. DPHAPC141
   CoA + C14:1-Medium-chain length Polyhydroxyalkanoate. → (R)-3-hydroxy-cis-myristol-7-eoyl-CoA + Medium-chain length Polyhydroxyalkanoate growing.  (cytosol)

11. PHAPC60
   (R)-Hydroxyhexanoyl-CoA + Medium-chain length Polyhydroxyalkanoate growing. → CoA + C6:0-Medium-chain length Polyhydroxyalkanoate  (cytosol)
   Genes: WP_007065818.1

12. DPHAPC60
   CoA + C6:0-Medium-chain length Polyhydroxyalkanoate → (R)-Hydroxyhexanoyl-CoA + Medium-chain length Polyhydroxyalkanoate growing.  (cytosol)

13. PHAPC80
   (R)-Hydroxyoctanoyl-CoA + Medium-chain length Polyhydroxyalkanoate growing. → CoA + C8:0-Medium-chain length Polyhydroxyalkanoate.  (cytosol)
   Genes: WP_007065818.1

14. DPHAPC80
   CoA + C8:0-Medium-chain length Polyhydroxyalkanoate. → (R)-Hydroxyoctanoyl-CoA + Medium-chain length Polyhydroxyalkanoate growing.  (cytosol)

Subsystem: PHAs Metabolism